bin_13_unicycler (gzampieri/coco_paper): Transport, Outer Membrane
Organism: an organism or community that the file does not name
9 reactions and 2 genes.
The model file names no subsystems; reactions are grouped by the subsystem or pathway that their identifiers have in BiGG, VMH, KEGG or MetaCyc, so a group may be only a fragment of its pathway.

- 3-Methylbutanoic acid [extracellular space] <-> 3-Methylbutanoic acid [periplasm]. 3-methylbutanoic acid transport via diffusion (extracellular to periplasm), encoded by bin_13_unicycler__1_387.
- 3-Oxoadipate [extracellular space] <-> 3-Oxoadipate [periplasm]. 3OXOADPt LPAREN ex RPAREN, no gene assigned.
- Chromate [extracellular space] <-> Chromate [periplasm]. Cromate transport via diffusion (extracellular to periplasm), encoded by bin_13_unicycler__1_387.
- Fe-enterobactin [extracellular space] + H+ [periplasm] -> H+ [cytosol] + Fe-enterobactin [periplasm]. Fe-enterobactin transport via ton system (extracellular), no gene assigned.
- Guanine [extracellular space] <-> Guanine [periplasm]. Guanine transport via diffusion (extracellular to periplasm), encoded by bin_13_unicycler__1_387.
- 4-Hydroxyphenylacetate [extracellular space] <-> 4-Hydroxyphenylacetate [periplasm]. 4-hydroxyphenylacetate transport via diffusion (extracellular to periplasm), encoded by bin_13_unicycler__3_174.
- Protoheme [periplasm] -> Protoheme [extracellular space]. Protoheme transport irreversible out via diffusion (periplasm to extracellular), no gene assigned.
- H+ [periplasm] + Salmochelin-S4-Fe-III [extracellular space] -> H+ [cytosol] + Salmochelin-S4-Fe-III [periplasm]. Salmochelin S4 Fe III transport via ton system extracellular, no gene assigned.
- Toluene [extracellular space] <-> Toluene [periplasm]. Toluene  outer membrane porin transport, encoded by bin_13_unicycler__1_387.